# Peptidoglycan biosynthesis - Aquimarina sp. TRL1
KEGG pathway aqr00550
Organism: Aquimarina sp. TRL1 (Prokaryotes > Bacteria > Bacteroidota > Aquimarina)
Projected from a reference pathway through KEGG orthologs, so not all of it need apply to this organism.
Only part of this genome's gene assignments is listed here.
Class: Metabolism > Glycan biosynthesis and metabolism

Reactions
* UDP-N-acetyl-alpha-D-glucosamine => UDP-N-acetyl-3-(1-carboxyvinyl)-D-glucosamine. Phosphoenolpyruvate + UDP-N-acetyl-alpha-D-glucosamine <=> UDP-N-acetyl-3-(1-carboxyvinyl)-D-glucosamine + Orthophosphate (R00660, EC 2.5.1.7). Catalysed by UDP-N-acetylglucosamine 1-carboxyvinyltransferase: murA (HN014_18940).
* UDP-N-acetyl-3-(1-carboxyvinyl)-D-glucosamine => UDP-N-acetylmuramate. UDP-N-acetylmuramate + NAD+ <=> UDP-N-acetyl-3-(1-carboxyvinyl)-D-glucosamine + NADH + H+ (R03191, EC 1.3.1.98). Catalysed by UDP-N-acetylmuramate dehydrogenase: murB (HN014_00805).
* UDP-N-acetylmuramoyl-L-alanyl-gamma-D-glutamyl-L-lysine + D-Alanyl-D-alanine => UDPMurNAc(oyl-L-Ala-D-gamma-Glu-L-Lys-D-Ala-D-Ala). ATP + UDP-N-acetylmuramoyl-L-alanyl-gamma-D-glutamyl-L-lysine + D-Alanyl-D-alanine <=> ADP + Orthophosphate + UDPMurNAc(oyl-L-Ala-D-gamma-Glu-L-Lys-D-Ala-D-Ala) (R04573, EC 6.3.2.10). Catalysed by UDP-N-acetylmuramoyl-tripeptide--D-alanyl-D-alanine ligase: murF (HN014_02390).
* MurAc(oyl-L-Ala-D-gamma-Glu-L-Lys-D-Ala-D-Ala)-diphospho-undecaprenol => Undecaprenyl-diphospho-N-acetylmuramoyl-(N-acetylglucosamine)-L-alanyl-gamma-D-glutamyl-L-lysyl-D-alanyl-D-alanine. MurAc(oyl-L-Ala-D-gamma-Glu-L-Lys-D-Ala-D-Ala)-diphospho-undecaprenol + UDP-N-acetyl-alpha-D-glucosamine <=> Undecaprenyl-diphospho-N-acetylmuramoyl-(N-acetylglucosamine)-L-alanyl-gamma-D-glutamyl-L-lysyl-D-alanyl-D-alanine + UDP (R05662, EC 2.4.1.227). Catalysed by UDP-N-acetylglucosamine--N-acetylmuramyl-(pentapeptide) pyrophosphoryl-undecaprenol N-acetylglucosamine transferase: murG (HN014_10495).
* UDP-N-acetylmuramoyl-L-alanyl-gamma-D-glutamyl-meso-2,6-diaminopimelate + D-Alanyl-D-alanine => UDP-N-acetylmuramoyl-L-alanyl-D-glutamyl-6-carboxy-L-lysyl-D-alanyl-D-alanine. ATP + UDP-N-acetylmuramoyl-L-alanyl-gamma-D-glutamyl-meso-2,6-diaminopimelate + D-Alanyl-D-alanine <=> ADP + Orthophosphate + UDP-N-acetylmuramoyl-L-alanyl-D-glutamyl-6-carboxy-L-lysyl-D-alanyl-D-alanine (R04617, EC 6.3.2.10). Catalysed by UDP-N-acetylmuramoyl-tripeptide--D-alanyl-D-alanine ligase: murF.
* Undecaprenyl-diphospho-N-acetylmuramoyl-L-alanyl-D-glutamyl-meso-2,6-diaminopimeloyl-D-alanyl-D-alanine => Undecaprenyl-diphospho-N-acetylmuramoyl-(N-acetylglucosamine)-L-alanyl-D-glutamyl-meso-2,6-diaminopimeloyl-D-alanyl-D-alanine. Undecaprenyl-diphospho-N-acetylmuramoyl-L-alanyl-D-glutamyl-meso-2,6-diaminopimeloyl-D-alanyl-D-alanine + UDP-N-acetyl-alpha-D-glucosamine <=> Undecaprenyl-diphospho-N-acetylmuramoyl-(N-acetylglucosamine)-L-alanyl-D-glutamyl-meso-2,6-diaminopimeloyl-D-alanyl-D-alanine + UDP (R05032, EC 2.4.1.227). Catalysed by UDP-N-acetylglucosamine--N-acetylmuramyl-(pentapeptide) pyrophosphoryl-undecaprenol N-acetylglucosamine transferase: murG.
* UDP-N-acetyl-3-(1-carboxyvinyl)-D-glucosamine => UDP-N-acetylmuramate. UDP-N-acetylmuramate + NADP+ <=> UDP-N-acetyl-3-(1-carboxyvinyl)-D-glucosamine + NADPH + H+ (R03192, EC 1.3.1.98). Catalysed by UDP-N-acetylmuramate dehydrogenase: murB.
* D-Alanine <=> D-Alanyl-D-alanine. ATP + 2 D-Alanine <=> ADP + Orthophosphate + D-Alanyl-D-alanine (R01150, EC 6.3.2.4). Catalysed by D-alanine-D-alanine ligase: HN014_00690.

Other genes on the map
* HN014_10470: transpeptidase family protein [K03587; EC 3.4.16.4]
* mtgA (HN014_06545): peptidoglycan glycosyltransferase [K03814; EC 2.4.99.28]
* HN014_07745: penicillin-binding protein [K05366; EC 2.4.99.28, 3.4.16.4]
* pbpC (HN014_08355): penicillin-binding protein 1C [K05367; EC 2.4.99.28]
* mrdA (HN014_09140): penicillin-binding protein 2 [K05515; EC 3.4.16.4]
